Lactobacillus zymae DSM 19395 (Tjmoutinho/Lactobacillus): Reactions with no subsystem (part 2 of 2)
Organism: Levilactobacillus zymae DSM 19395
274 reactions and 208 genes.

124. rxn06394 (rxn06394_c), EC 3.2.1.18
   Neu5Ac + LacCer <=> H2O + GM3  (cytosol)
   Genes: 1423817_._3_._peg_._1647

125. rxn03467 (rxn03467_c), EC 3.2.1.18
   H2O + GT1b <=> Neu5Ac + GD1b  (cytosol)
   Genes: 1423817_._3_._peg_._1647

126. rxn06760 (rxn06760_c), EC 3.2.1.18
   Neu5Ac + GM1 <=> H2O + GD1a  (cytosol)
   Genes: 1423817_._3_._peg_._1647

127. rxn03185 (rxn03185_c), EC 2.4.99.8
   CMP-N-acetylneuraminate + GD1a <=> CMP + H+ + GT1b  (cytosol)
   Genes: 1423817_._3_._peg_._290

128. rxn06759 (rxn06759_c), EC 2.4.99.8
   CMP-N-acetylneuraminate + GM1 <=> CMP + H+ + GD1b  (cytosol)
   Genes: 1423817_._3_._peg_._290

129. isohexadecanoyl-Diacylglycerol kinase (rxn10258_c), EC 2.7.1.107
   ATP + 1,2-Diisohexadecanoyl-sn-glycerol <=> ADP + 1,2-diisohexadecanoyl-sn-glycerol 3-phosphate  (cytosol)
   Genes: 1423817_._3_._peg_._573

130. isohexadecanoyl-phosphatidate cytidylyltransferase (rxn10225_c), EC 2.7.7.41
   CTP + 1,2-diisohexadecanoyl-sn-glycerol 3-phosphate <=> PPi + H+ + CDP-1,2-diisohexadecanoylglycerol  (cytosol)
   Genes: 1423817_._3_._peg_._518

131. fatty-acid--CoA ligase (hexadecenoate), peroxisomal (rxn09450_c)
   ATP + CoA + hexadecenoate => PPi + AMP + Hexadecenoyl-CoA  (cytosol)
   Genes: 1423817_._3_._peg_._806

132. UDPglucosamine 4-epimerase (rxn02737_c), EC 5.1.3.16
   UDP-glucosamine <=> UDP-galactosamine  (cytosol)
   Genes: 1423817_._3_._peg_._1710

133. citrate oxaloacetate-lyase (forming acetate from the pro-S carboxymethyl group of citrate) (rxn00265_c), EC 4.1.3.6
   Citrate <=> Acetate + Oxaloacetate  (cytosol)
   Genes: 1423817_._3_._peg_._1425 or 1423817_._3_._peg_._1426 or 1423817_._3_._peg_._1424

134. ATP:erythritol 4-phosphotransferase (rxn01754_c), EC 2.7.1.27
   ATP + Phycite <=> ADP + D-Erythritol 4-phosphate  (cytosol)
   Genes: 1423817_._3_._peg_._2141 or 1423817_._3_._peg_._2173

135. rxn04132 (rxn04132_c)
   H2O + 5-Hydroxyisourate => CO2 + H+ + (R)-Allantoin  (cytosol)

136. L-Lactate dehydrogenase (menaquinone) (rxn08793_c), EC 1.1.2.3
   L-Lactate + Menaquinone 8 => Pyruvate + Menaquinol 8  (cytosol)
   Genes: 1423817_._3_._peg_._1416 or 1423817_._3_._peg_._452 or 1423817_._3_._peg_._921

137. ATP:viomycin O-phosphotransferase (rxn02576_c), EC 2.7.1.103
   ATP + Viomycin <=> ADP + H+ + O-Phosphoviomycin  (cytosol)
   Genes: 1423817_._3_._peg_._573

138. anteisopentadecanoyl-Diacylglycerol kinase (rxn10257_c), EC 2.7.1.107
   ATP + 1,2-Dianteisopentadecanoyl-sn-glycerol <=> ADP + 1,2-dianteisopentadecanoyl-sn-glycerol 3-phosphate  (cytosol)
   Genes: 1423817_._3_._peg_._573

139. anteisopentadecanoyl-phosphatidate cytidylyltransferase (rxn10224_c), EC 2.7.7.41
   CTP + 1,2-dianteisopentadecanoyl-sn-glycerol 3-phosphate <=> PPi + H+ + CDP-1,2-dianteisopentadecanoylglycerol  (cytosol)
   Genes: 1423817_._3_._peg_._518

140. trehalose 6-phosphate:phosphate b-D-glucosyltransferase (rxn04020_c), EC 2.4.1.216
   Phosphate + Trehalose 6-phosphate <=> D-glucose-6-phosphate + beta-D-Glucose 1-phosphate  (cytosol)
   Genes: 1423817_._3_._peg_._1405

141. anteisopentadecanoyl-lipoteichoic acid synthesis (n=24), linked, unsubstituted (rxn10296_c), EC 2.7.8.12
   24 CDPglycerol + Diglucosyl-1,2 dianteisopentadecanoylglycerol <=> 24 CMP + 24 H+ + Anteisopentadecanoyllipoteichoic acid (n=24), linked, unsubstituted  (cytosol)
   Genes: 1423817_._3_._peg_._564

142. anteisopentadecanoyl-lipoteichoic acid synthesis (n=24), linked, glucose substituted (rxn10305_c), EC 2.4.1.52
   24 UDP-glucose + Anteisopentadecanoyllipoteichoic acid (n=24), linked, unsubstituted <=> 24 UDP + Anteisopentadecanoyllipoteichoic acid (n=24), linked, glucose substituted  (cytosol)
   Genes: 1423817_._3_._peg_._1043 or 1423817_._3_._peg_._1044 or 1423817_._3_._peg_._1046

143. anteisopentadecanoyl-lipoteichoic acid synthesis (n=24), unlinked, D-alanine substituted (rxn10323_c)
   24 ATP + 24 D-Alanine + Anteisopentadecanoyllipoteichoic acid (n=24), linked, unsubstituted => 24 PPi + 24 AMP + 47 H+ + Anteisopentadecanoyllipoteichoic acid (n=24), linked, D-alanine substituted  (cytosol)
   Genes: 1423817_._3_._peg_._539 or 1423817_._3_._peg_._581

144. ATP:protein-L-histidine N(pi)-phosphotransferase (rxn06197_c), EC 2.7.13.1
   ATP + Protein histidine <=> ADP + H+ + Protein N-pros-phosphohistidine  (cytosol)
   Genes: 1423817_._3_._peg_._122 or 1423817_._3_._peg_._2116

145. FACOAL140(ISO) (rxn05247_c), EC 6.2.1.3
   ATP + CoA + fa1 => PPi + AMP + fa1coa  (cytosol)
   Genes: 1423817_._3_._peg_._806

146. rxn06750 (rxn06750_c), EC 2.4.99.8
   CMP-N-acetylneuraminate + GM2 <=> CMP + H+ + GD2  (cytosol)
   Genes: 1423817_._3_._peg_._290

147. Glycolate oxidase (rxn08655_c)
   Glycolate + Ubiquinone-8 <=> Glyoxalate + Ubiquinol-8  (cytosol)
   Genes: 1423817_._3_._peg_._1096

148. PPTT (rxn03892_c), EC 2.5.1.-, 2.5.1.33
   Isopentenyldiphosphate + pendp => PPi + H+ + all-trans-Hexaprenyl diphosphate  (cytosol)
   Genes: 1423817_._3_._peg_._1281

149. trans-hexaprenyltranstransferase (rxn03891_c), EC 2.5.1.-, 2.5.1.30
   Isopentenyldiphosphate + all-trans-Hexaprenyl diphosphate => PPi + H+ + all-trans-Heptaprenyl diphosphate  (cytosol)
   Genes: 1423817_._3_._peg_._1281

150. rxn12008 (rxn12008_c), EC 2.5.1.-
   Isopentenyldiphosphate + all-trans-Heptaprenyl diphosphate => PPi + H+ + Farnesylfarnesylgeraniol  (cytosol)

151. [Protein]-L-serine epimerase (rxn06870_c), EC 5.1.1.16
   Protein serine <=> [Protein]-D-serine  (cytosol)
   Genes: 1423817_._3_._peg_._2090 or 1423817_._3_._peg_._753

152. ADP:D-ribose-5-phosphate adenylyltransferase (rxn00773_c), EC 2.7.7.35
   ADP + ribose-5-phosphate <=> Phosphate + ADPribose  (cytosol)
   Genes: 1423817_._3_._peg_._1216

153. FACOAL170(ISO) (rxn05252_c), EC 6.2.1.3
   ATP + CoA + fa11 => PPi + AMP + fa11coa  (cytosol)
   Genes: 1423817_._3_._peg_._806

154. isopentadecanoyl-lipoteichoic acid synthesis (n=24), linked, unsubstituted (rxn10295_c), EC 2.7.8.12
   24 CDPglycerol + Diglucosyl-1,2 diisopentadecanoylglycerol <=> 24 CMP + 24 H+ + Isopentadecanoyllipoteichoic acid (n=24), linked, unsubstituted  (cytosol)
   Genes: 1423817_._3_._peg_._564

155. isopentadecanoyl-lipoteichoic acid synthesis (n=24), linked, glucose substituted (rxn10304_c), EC 2.4.1.52
   24 UDP-glucose + Isopentadecanoyllipoteichoic acid (n=24), linked, unsubstituted <=> 24 UDP + Isopentadecanoyllipoteichoic acid (n=24), linked, glucose substituted  (cytosol)
   Genes: 1423817_._3_._peg_._1043 or 1423817_._3_._peg_._1044 or 1423817_._3_._peg_._1046

156. isopentadecanoyl-lipoteichoic acid synthesis (n=24), unlinked, D-alanine substituted (rxn10322_c)
   24 ATP + 24 D-Alanine + Isopentadecanoyllipoteichoic acid (n=24), linked, unsubstituted => 24 PPi + 24 AMP + 48 H+ + Isopentadecanoyllipoteichoic acid (n=24), linked, D-alanine substituted  (cytosol)
   Genes: 1423817_._3_._peg_._539 or 1423817_._3_._peg_._581

157. CMP-N-acetylneuraminate:alpha-N-acetylneuraminyl-2,3-beta-D-galactoside alpha-2,8-N-acetylneuraminyltransferase (rxn06728_c), EC 2.4.99.8
   CMP-N-acetylneuraminate + alpha-N-Acetylneuraminyl-2,3-beta-D-galactosyl-R <=> CMP + H+ + alpha-N-Acetylneuraminyl-2,8-alpha-N-acetylneuraminyl-2,3-beta-D- galactosyl-R  (cytosol)
   Genes: 1423817_._3_._peg_._290

158. Lysolecithin 2,3-acylmutase (rxn02391_c), EC 5.4.1.1
   3-Lysolecithin <=> 2-Lysolecithin  (cytosol)
   Genes: 1423817_._3_._peg_._813

159. FACOAL150(ISO) (rxn05249_c), EC 6.2.1.3
   ATP + CoA + fa3 => PPi + AMP + fa3coa  (cytosol)
   Genes: 1423817_._3_._peg_._806

160. CoA,glutathione:NADP+ oxidoreductase (disulfide-forming) (rxn03980_c), EC 1.8.1.10
   NADP + CoA + GSH <=> NADPH + CoA-glutathione  (cytosol)
   Genes: 1423817_._3_._peg_._2178

161. 3-Hydroxy-2-methylpropanoate:NAD+ oxidoreductase (rxn01480_c), EC 1.1.1.31
   NAD + 3-Hydroxyisobutyrate <=> NADH + H+ + 3-Oxo-2-methylpropanoate  (cytosol)
   Genes: 1423817_._3_._peg_._758

162. Dihydrolipoamide:NAD+ oxidoreductase (rxn01241_c), EC 1.8.1.4
   NAD + Dihydrolipoamide <=> NADH + H+ + Lipoamide  (cytosol)
   Genes: 1423817_._3_._peg_._451

163. Glycolate oxidase (rxn08656_c)
   Glycolate + Menaquinone 8 => Glyoxalate + Menaquinol 8  (cytosol)
   Genes: 1423817_._3_._peg_._1096

164. diacylglycerol kinase (n-C12:0) (rxn08294_c), EC 2.7.1.107
   ATP + 1,2-Diacyl-sn-glycerol didodecanoyl <=> ADP + 1,2-didodecanoyl-sn-glycerol 3-phosphate  (cytosol)
   Genes: 1423817_._3_._peg_._573

165. CDP-diacylglycerol synthetase (n-C12:0) (rxn08306_c), EC 2.7.7.41
   CTP + 1,2-didodecanoyl-sn-glycerol 3-phosphate <=> PPi + H+ + CDP-1,2-didodecanoylglycerol  (cytosol)
   Genes: 1423817_._3_._peg_._518

166. myristoyl-lipoteichoic acid synthesis (n=24), linked, unsubstituted (rxn10290_c), EC 2.7.8.12
   24 CDPglycerol + Diglucosyl-1,2 dimyristoylglycerol <=> 24 CMP + 24 H+ + Myristoyllipoteichoic acid (n=24), linked, unsubstituted  (cytosol)
   Genes: 1423817_._3_._peg_._564

167. myristoyl-lipoteichoic acid synthesis (n=24), unlinked, D-alanine substituted (rxn10317_c)
   24 ATP + 24 D-Alanine + Myristoyllipoteichoic acid (n=24), linked, unsubstituted => 24 PPi + 24 AMP + 50 H+ + Myristoyllipoteichoic acid (n=24), linked, D-alanine substituted  (cytosol)
   Genes: 1423817_._3_._peg_._539 or 1423817_._3_._peg_._581

168. myristoyl-lipoteichoic acid synthesis (n=24), linked, glucose substituted (rxn10299_c), EC 2.4.1.52
   24 UDP-glucose + Myristoyllipoteichoic acid (n=24), linked, unsubstituted <=> 24 UDP + Myristoyllipoteichoic acid (n=24), linked, glucose substituted  (cytosol)
   Genes: 1423817_._3_._peg_._1043 or 1423817_._3_._peg_._1044 or 1423817_._3_._peg_._1046

169. Undecaprenyl-diphospho-N-acetylmuramoyl-(N-acetylglucosamine)- (rxn03409_c), EC 6.3.1.2
   ATP + NH3 + Undecaprenyl-diphospho-N-acetylmuramoyl--N-acetylglucosamine-L-ala-D-glu-meso-2-6-diaminopimeloyl-D-ala-D-ala => ADP + Phosphate + H+ + Undecaprenyl-diphospho-N-acetylmuramoyl-(N-acetylglucosamine)-L-alanyl-D-glutaminyl-meso-2,6-diaminopimeloyl-D-alanyl-D-alanine  (cytosol)
   Genes: 1423817_._3_._peg_._276

170. CDP-glycerol:poly(glycerophosphate) glycerophosphotransferase (rxn10192_c), EC 2.7.8.12
   45 CDPglycerol + N-Acetyl-beta-D-mannosaminyl-1,4-N-acetyl-D- glucosaminyldiphosphoundecaprenol <=> 45 CMP + 45 H+ + Prenol-45n teichoic acid  (cytosol)
   Genes: 1423817_._3_._peg_._562 and 1423817_._3_._peg_._564

171. Poly(glycerol-phosphate) alpha-glucosyltransferase (rxn10193_c), EC 2.4.1.52
   45 UDP-glucose + Prenol-45n teichoic acid <=> 45 UDP + Prenol-45n teichoic acid-glucose substituted  (cytosol)
   Genes: 1423817_._3_._peg_._1043 or 1423817_._3_._peg_._1044 or 1423817_._3_._peg_._1046

172. D-alanine-poly(phosphoribitol) ligase (rxn10191_c), EC 6.1.1.13
   45 ATP + 45 D-Alanine + Prenol-45n teichoic acid => 45 PPi + 45 AMP + 90 H+ + Prenol-45n teichoic acid-alanine substituted  (cytosol)
   Genes: (1423817_._3_._peg_._539 or 1423817_._3_._peg_._581) and 1423817_._3_._peg_._536 and 1423817_._3_._peg_._537

173. adenylate kinase (Inorganic triphosphate) (rxn10052_c)
   AMP + Triphosphate <=> ADP + PPi  (cytosol)
   Genes: 1423817_._3_._peg_._1978

174. rxn04133 (rxn04133_c)
   H2O + 5-Hydroxyisourate => CO2 + H+ + Allantoin  (cytosol)

175. palmitoyl-lipoteichoic acid synthesis (n=24), linked, unsubstituted (rxn10289_c), EC 2.7.8.12
   24 CDPglycerol + Diglucosyl-1,2 dipalmitoylglycerol <=> 24 CMP + 24 H+ + Palmitoyllipoteichoic acid (n=24), linked, unsubstituted  (cytosol)
   Genes: 1423817_._3_._peg_._564

176. palmitoyl-lipoteichoic acid synthesis (n=24), linked, glucose substituted (rxn10298_c), EC 2.4.1.52
   24 UDP-glucose + Palmitoyllipoteichoic acid (n=24), linked, unsubstituted <=> 24 UDP + Palmitoyllipoteichoic acid (n=24), linked, glucose substituted  (cytosol)
   Genes: 1423817_._3_._peg_._1043 or 1423817_._3_._peg_._1044 or 1423817_._3_._peg_._1046

177. palmitoyl-lipoteichoic acid synthesis (n=24), unlinked, D-alanine substituted (rxn10316_c)
   24 ATP + 24 D-Alanine + Palmitoyllipoteichoic acid (n=24), linked, unsubstituted => 24 PPi + 24 AMP + 48 H+ + Palmitoyllipoteichoic acid (n=24), linked, D-alanine substituted  (cytosol)
   Genes: 1423817_._3_._peg_._539 or 1423817_._3_._peg_._581

178. hydrogen peroxide reductase (thioredoxin) (rxn09296_c), EC 1.11.1.-
   H2O2 + trdrd => 2 H2O + trdox  (cytosol)
   Genes: Thioredoxin or Thioredoxin

179. isotetradecanoyl-Diacylglycerol kinase (rxn10255_c), EC 2.7.1.107
   ATP + 1,2-Diisotetradecanoyl-sn-glycerol <=> ADP + 1,2-diisotetradecanoyl-sn-glycerol 3-phosphate  (cytosol)
   Genes: 1423817_._3_._peg_._573

180. isotetradecanoyl-phosphatidate cytidylyltransferase (rxn10222_c), EC 2.7.7.41
   CTP + 1,2-diisotetradecanoyl-sn-glycerol 3-phosphate <=> PPi + H+ + CDP-1,2-diisotetradecanoylglycerol  (cytosol)
   Genes: 1423817_._3_._peg_._518

181. Glycolate oxidase (rxn08657_c)
   Glycolate + 2-Demethylmenaquinone 8 => Glyoxalate + 2-Demethylmenaquinol 8  (cytosol)
   Genes: 1423817_._3_._peg_._1096

182. fatty-acid--CoA ligase (octadecenoate) (rxn09448_c)
   ATP + CoA + octadecenoate => PPi + AMP + Octadecenoyl-CoA  (cytosol)
   Genes: 1423817_._3_._peg_._806

183. diacylglycerol kinase (n-C14:0) (rxn08295_c), EC 2.7.1.107
   ATP + 1,2-Diacyl-sn-glycerol ditetradecanoyl <=> ADP + 1,2-ditetradecanoyl-sn-glycerol 3-phosphate  (cytosol)
   Genes: 1423817_._3_._peg_._573

184. CDP-diacylglycerol synthetase (n-C14:0) (rxn08307_c), EC 2.7.7.41
   CTP + 1,2-ditetradecanoyl-sn-glycerol 3-phosphate <=> PPi + H+ + CDP-1,2-ditetradecanoylglycerol  (cytosol)
   Genes: 1423817_._3_._peg_._518

185. 2-dehydropantoate formaldehyde-lyase (3-methyl-2-oxobutanoate-forming) (rxn00905_c), EC 2.1.2.11, 4.1.2.12
   2-Dehydropantoate <=> Formaldehyde + 3-Methyl-2-oxobutanoate  (cytosol)
   Genes: 1423817_._3_._peg_._2134

186. formaldehyde:NAD+ oxidoreductase (mycothiol-formylating) (rxn03618_c), EC 1.2.1.-, 1.2.1.66
   NAD + Formaldehyde + Mycothiol <=> NADH + H+ + S-Formylmycothiol  (cytosol)
   Genes: 1423817_._3_._peg_._929

187. diacylglycerol kinase (n-C16:1) (rxn08298_c), EC 2.7.1.107
   ATP + 1,2-Diacyl-sn-glycerol dihexadec-9-enoyl <=> ADP + 1,2-dihexadec-9-enoyl-sn-glycerol 3-phosphate  (cytosol)
   Genes: 1423817_._3_._peg_._573

188. CDP-diacylglycerol synthetase (n-C16:1) (rxn08310_c), EC 2.7.7.41
   CTP + 1,2-dihexadec-9-enoyl-sn-glycerol 3-phosphate <=> PPi + H+ + CDP-1,2-dihexadec-9-enoylglycerol  (cytosol)
   Genes: 1423817_._3_._peg_._518

189. TECA4S (rxn10197_c)
   H2O + 30 UDP-glucose + 30 UDP-N-acetyl-D-galactosamine => 30 UDP + 30 H+ + 30 UMP + tcam  (cytosol)

190. Lysophospholipase L2 (2-acylglycerophosphoethanolamine, n-C18:0) (rxn08843_c), EC 3.1.1.5
   H+ + Glycerophosphoethanolamine + ocdca => H2O + 2-Acyl-sn-glycero-3-phosphoethanolamine (n-C18:0)  (cytosol)

191. Phospholipase A1 (phosphatidylethanolamine, n-C18:0) (periplasm) (rxn09135_c), EC 3.1.1.32
   H+ + ocdca + 2-Acyl-sn-glycero-3-phosphoethanolamine (n-C18:0) => H2O + phosphatidylethanolamine dioctadecanoyl  (cytosol)

192. 2-octaprenylphenol hydroxylase (rxn12225_c)
   O2 + 2 2-Octaprenylphenol => 2 2-Octaprenyl-6-hydroxyphenol  (cytosol)

193. Adenosine 3',5'-bisphosphate 3'-phosphohydrolase (rxn00137_c), EC 3.1.3.7
   H2O + Adenosine 3-5-bisphosphate => Phosphate + AMP  (cytosol)

194. (S)-2-methylbutanoyl-CoA:oxygen 2,3-oxidoreductase (rxn02268_c), EC 1.3.99.2
   2 H2O + 2 Tiglyl-CoA => O2 + 2 2-Methylbutyryl-CoA  (cytosol)

195. 2-methylbutanoyl-CoA:[acyl-carrier-protein] transferase (rxn05358_c), EC 2.3.1.0
   2-Methylbutyryl-CoA + ACP => CoA + H+ + 2-methylbutyryl-ACP  (cytosol)

196. 4-methyl-3-oxo-hexanoyl-ACP:malonyl-[acyl-carrier-protein] C-acyltransferase (decarboxylating) (rxn05359_c), EC 2.3.1.0
   Malonyl-acyl-carrierprotein- + 2-methylbutyryl-ACP => CO2 + ACP + 4-methyl-3-oxo-hexanoyl-ACP  (cytosol)

197. 3-methylbutanoyl-CoA:[acyl-carrier-protein] transferase (rxn05383_c), EC 2.3.1.0
   Isovaleryl-CoA + ACP => CoA + H+ + isovaleryl-ACP  (cytosol)

198. 3-methylbutanoyl-ACP:malonyl-[acyl-carrier-protein] C-acyltransferase (decarboxylating) (rxn05384_c), EC 2.3.1.0
   Malonyl-acyl-carrierprotein- + isovaleryl-ACP => CO2 + ACP + 5-methyl-3-oxo-hexanoyl-ACP  (cytosol)

199. Fatty acid biosynthesis (n-C18:0) (rxn10954_c)
   8 H2O + 16 NADP + 7 CO2 + 7 ACP + Octadecanoyl-ACP => 16 NADPH + 15 H+ + Acetoacetyl-ACP + 7 Malonyl-acyl-carrierprotein-  (cytosol)

200. 7-methyl-octanoyl-ACP:malonyl-[acyl-carrier-protein] C-acyltransferase (decarboxylating) (rxn05392_c), EC 2.3.1.0
   Malonyl-acyl-carrierprotein- + 7-methyl-octanoyl-ACP => CO2 + ACP + 9-methyl-3-oxo-decanoyl-ACP  (cytosol)

201. 9-methyl-3-oxo-decanoyl-ACP:NADP+ oxidoreductase (rxn05393_c), EC 1.1.1.0
   NADPH + H+ + 9-methyl-3-oxo-decanoyl-ACP => NADP + 9-methyl-3-hydroxy-decanoyl-ACP  (cytosol)

202. 9-methyl-3-hydroxy-decanoyl-ACP hydro-lyase (rxn05394_c), EC 4.2.1.0
   9-methyl-3-hydroxy-decanoyl-ACP => H2O + 9-methyl-trans-dec-2-enoyl-ACP  (cytosol)

203. 9-methyl-trans-dec-2-enoyl-ACP:NAD+ oxidoreductase (A-specific) (rxn05441_c), EC 1.3.1.0
   NADH + H+ + 9-methyl-trans-dec-2-enoyl-ACP => NAD + 9-methyl-decanoyl-ACP  (cytosol)

204. 9-methyl-decanoyl-ACP:malonyl-[acyl-carrier-protein] C-acyltransferase (decarboxylating) (rxn05396_c), EC 2.3.1.0
   Malonyl-acyl-carrierprotein- + 9-methyl-decanoyl-ACP => CO2 + ACP + 11-methyl-3-oxo-dodecanoyl-ACP  (cytosol)

205. 11-methyl-3-oxo-dodecanoyl-ACP:NADP+ oxidoreductase (rxn05397_c), EC 1.1.1.0
   NADPH + H+ + 11-methyl-3-oxo-dodecanoyl-ACP => NADP + 11-methyl-3-hydroxy-dodecanoyl-ACP  (cytosol)

206. 11-methyl-3-hydroxy-dodecanoyl-ACP hydro-lyase (rxn05398_c), EC 4.2.1.0
   11-methyl-3-hydroxy-dodecanoyl-ACP => H2O + 11-methyl-trans-dodec-2-enoyl-ACP  (cytosol)

207. 11-methyl-trans-dodec-2-enoyl-ACP:NADP+ oxidoreductase (A-specific) (rxn05399_c), EC 1.3.1.0
   NADPH + H+ + 11-methyl-trans-dodec-2-enoyl-ACP => NADP + 11-methyl-dodecanoyl-ACP  (cytosol)

208. 11-methyl-dodecanoyl-ACP:malonyl-[acyl-carrier-protein] C-acyltransferase (decarboxylating) (rxn05400_c), EC 2.3.1.0
   Malonyl-acyl-carrierprotein- + 11-methyl-dodecanoyl-ACP => CO2 + ACP + 13-methyl-3-oxo-tetra-decanoyl-ACP  (cytosol)

209. 13-methyl-3-oxo-tetra-decanoyl-ACP:NADP+ oxidoreductase (rxn05401_c), EC 1.1.1.0
   NADPH + H+ + 13-methyl-3-oxo-tetra-decanoyl-ACP => NADP + 13-methyl-3-hydroxy-tetra-decanoyl-ACP  (cytosol)

210. 13-methyl-3-hydroxy-tetra-decanoyl-ACP hydro-lyase (rxn05402_c), EC 4.2.1.0
   13-methyl-3-hydroxy-tetra-decanoyl-ACP => H2O + 13-methyl-trans-tetra-dec-2-enoyl-ACP  (cytosol)

211. 13-methyl-trans-tetra-dec-2-enoyl-ACP:NADP+ oxidoreductase (A-specific) (rxn05403_c), EC 1.3.1.0
   NADPH + H+ + 13-methyl-trans-tetra-dec-2-enoyl-ACP => NADP + 13-methyl-tetra-decanoyl-ACP  (cytosol)

212. 13-methyl-tetra-decanoyl-ACP:malonyl-[acyl-carrier-protein] C-acyltransferase (decarboxylating) (rxn05404_c), EC 2.3.1.0
   Malonyl-acyl-carrierprotein- + 13-methyl-tetra-decanoyl-ACP => CO2 + ACP + 15-methyl-3-oxo-hexa-decanoyl-ACP  (cytosol)

213. 15-methyl-3-oxo-hexa-decanoyl-ACP:NADP+ oxidoreductase (rxn05405_c), EC 1.1.1.0
   NADPH + H+ + 15-methyl-3-oxo-hexa-decanoyl-ACP => NADP + 15-methyl-3-hydroxy-hexa-decanoyl-ACP  (cytosol)

214. 15-methyl-3-hydroxy-hexa-decanoyl-ACP hydro-lyase (rxn05406_c), EC 4.2.1.0
   15-methyl-3-hydroxy-hexa-decanoyl-ACP => H2O + 15-methyl-trans-hexa-dec-2-enoyl-ACP  (cytosol)

215. 15-methyl-trans-hexa-dec-2-enoyl-ACP:NADP+ oxidoreductase (A-specific) (rxn05407_c), EC 1.3.1.0
   NADPH + H+ + 15-methyl-trans-hexa-dec-2-enoyl-ACP => NADP + 15-methyl-hexa-decanoyl-ACP  (cytosol)

216. 15-methyl-hexa-decanoyl-ACP:[acyl-carrier-protein] transferase (rxn05454_c), EC 2.3.1.0
   CoA + 2 H+ + 15-methyl-hexa-decanoyl-ACP => fa11coa + ACP  (cytosol)

217. 8-methyl-decanoyl-ACP:malonyl-[acyl-carrier-protein] C-acyltransferase (decarboxylating) (rxn05371_c), EC 2.3.1.0
   Malonyl-acyl-carrierprotein- + 8-methyl-decanoyl-ACP => CO2 + ACP + 10-methyl-3-oxo-dodecanoyl-ACP  (cytosol)

218. 10-methyl-3-oxo-dodecanoyl-ACP:NADP+ oxidoreductase (rxn05372_c), EC 1.1.1.0
   NADPH + H+ + 10-methyl-3-oxo-dodecanoyl-ACP => NADP + 10-methyl-3-hydroxy-dodecanoyl-ACP  (cytosol)

219. 10-methyl-3-hydroxy-dodecanoyl-ACP hydro-lyase (rxn05373_c), EC 4.2.1.0
   10-methyl-3-hydroxy-dodecanoyl-ACP => H2O + 10-methyl-trans-dodec-2-enoyl-ACP  (cytosol)

220. 10-methyl-trans-dodec-2-enoyl-ACP:NADP+ oxidoreductase (A-specific) (rxn05374_c), EC 1.3.1.0
   NADPH + H+ + 10-methyl-trans-dodec-2-enoyl-ACP => NADP + 10-methyl-dodecanoyl-ACP  (cytosol)

221. 10-methyl-dodecanoyl-ACP:malonyl-[acyl-carrier-protein] C-acyltransferase (decarboxylating) (rxn05375_c), EC 2.3.1.0
   Malonyl-acyl-carrierprotein- + 10-methyl-dodecanoyl-ACP => CO2 + ACP + 12-methyl-3-oxo-tetra-decanoyl-ACP  (cytosol)

222. 12-methyl-3-oxo-tetra-decanoyl-ACP:NADP+ oxidoreductase (rxn05376_c), EC 1.1.1.0
   NADPH + H+ + 12-methyl-3-oxo-tetra-decanoyl-ACP => NADP + 12-methyl-3-hydroxy-tetra-decanoyl-ACP  (cytosol)

223. 12-methyl-3-hydroxy-tetra-decanoyl-ACP hydro-lyase (rxn05377_c), EC 4.2.1.0
   12-methyl-3-hydroxy-tetra-decanoyl-ACP => H2O + 12-methyl-trans-tetra-dec-2-enoyl-ACP  (cytosol)

224. 12-methyl-trans-tetra-dec-2-enoyl-ACP:NADP+ oxidoreductase (A-specific) (rxn05378_c), EC 1.3.1.0
   NADPH + H+ + 12-methyl-trans-tetra-dec-2-enoyl-ACP => NADP + 12-methyl-tetra-decanoyl-ACP  (cytosol)

225. 12-methyl-tetra-decanoyl-ACP:malonyl-[acyl-carrier-protein] C-acyltransferase (decarboxylating) (rxn05379_c), EC 2.3.1.0
   Malonyl-acyl-carrierprotein- + 12-methyl-tetra-decanoyl-ACP => CO2 + ACP + 14-methyl-3-oxo-hexa-decanoyl-ACP  (cytosol)

226. 14-methyl-3-oxo-hexa-decanoyl-ACP:NADP+ oxidoreductase (rxn05380_c), EC 1.1.1.0
   NADPH + H+ + 14-methyl-3-oxo-hexa-decanoyl-ACP => NADP + 14-methyl-3-hydroxy-hexa-decanoyl-ACP  (cytosol)

227. 14-methyl-3-hydroxy-hexa-decanoyl-ACP hydro-lyase (rxn05381_c), EC 4.2.1.0
   14-methyl-3-hydroxy-hexa-decanoyl-ACP => H2O + 14-methyl-trans-hexa-dec-2-enoyl-ACP  (cytosol)

228. 14-methyl-trans-hexa-dec-2-enoyl-ACP:NADP+ oxidoreductase (A-specific) (rxn05382_c), EC 1.3.1.0
   NADPH + H+ + 14-methyl-trans-hexa-dec-2-enoyl-ACP => NADP + 14-methyl-hexa-decanoyl-ACP  (cytosol)

229. 14-methyl-hexa-decanoyl-ACP:[acyl-carrier-protein] transferase (rxn05452_c), EC 2.3.1.0
   CoA + 2 H+ + 14-methyl-hexa-decanoyl-ACP => fa12coa + ACP  (cytosol)

230. 4-methyl-hexanoyl-ACP:malonyl-[acyl-carrier-protein] C-acyltransferase (decarboxylating) (rxn05363_c), EC 2.3.1.0
   Malonyl-acyl-carrierprotein- + 4-methyl-hexanoyl-ACP => CO2 + ACP + 6-methyl-3-oxo-octanoyl-ACP  (cytosol)

231. 6-methyl-3-oxo-octanoyl-ACP:NADP+ oxidoreductase (rxn05364_c), EC 1.1.1.0
   NADPH + H+ + 6-methyl-3-oxo-octanoyl-ACP => NADP + 6-methyl-3-hydroxy-octanoyl-ACP  (cytosol)

232. 6-methyl-3-hydroxy-octanoyl-ACP hydro-lyase (rxn05365_c), EC 4.2.1.0
   6-methyl-3-hydroxy-octanoyl-ACP => H2O + 6-methyl-trans-oct-2-enoyl-ACP  (cytosol)

233. 6-methyl-trans-oct-2-enoyl-ACP:NADP+ oxidoreductase (A-specific) (rxn05366_c), EC 1.3.1.0
   NADPH + H+ + 6-methyl-trans-oct-2-enoyl-ACP => NADP + 6-methyl-octanoyl-ACP  (cytosol)

234. 6-methyl-octanoyl-ACP:malonyl-[acyl-carrier-protein] C-acyltransferase (decarboxylating) (rxn05367_c), EC 2.3.1.0
   Malonyl-acyl-carrierprotein- + 6-methyl-octanoyl-ACP => CO2 + ACP + 8-methyl-3-oxo-decanoyl-ACP  (cytosol)

235. 8-methyl-3-oxo-decanoyl-ACP:NADP+ oxidoreductase (rxn05368_c), EC 1.1.1.0
   NADPH + H+ + 8-methyl-3-oxo-decanoyl-ACP => NADP + 8-methyl-3-hydroxy-decanoyl-ACP  (cytosol)

236. 8-methyl-3-hydroxy-decanoyl-ACP hydro-lyase (rxn05369_c), EC 4.2.1.0
   8-methyl-3-hydroxy-decanoyl-ACP => H2O + 8-methyl-trans-dec-2-enoyl-ACP  (cytosol)

237. 8-methyl-trans-dec-2-enoyl-ACP:NADP+ oxidoreductase (A-specific) (rxn05370_c), EC 1.3.1.0
   NADPH + H+ + 8-methyl-trans-dec-2-enoyl-ACP => NADP + 8-methyl-decanoyl-ACP  (cytosol)

238. 5-methyl-hexanoyl-ACP:malonyl-[acyl-carrier-protein] C-acyltransferase (decarboxylating) (rxn05388_c), EC 2.3.1.0
   Malonyl-acyl-carrierprotein- + 5-methyl-hexanoyl-ACP => CO2 + ACP + 7-methyl-3-oxo-octanoyl-ACP  (cytosol)

239. 7-methyl-3-oxo-octanoyl-ACP:NADP+ oxidoreductase (rxn05389_c), EC 1.1.1.0
   NADPH + H+ + 7-methyl-3-oxo-octanoyl-ACP => NADP + 7-methyl-3-hydroxy-octanoyl-ACP  (cytosol)

240. 7-methyl-3-hydroxy-octanoyl-ACP hydro-lyase (rxn05390_c), EC 4.2.1.0
   7-methyl-3-hydroxy-octanoyl-ACP => H2O + 7-methyl-trans-oct-2-enoyl-ACP  (cytosol)

241. 7-methyl-trans-oct-2-enoyl-ACP:NAD+ oxidoreductase (A-specific) (rxn05440_c), EC 1.3.1.0
   NADH + H+ + 7-methyl-trans-oct-2-enoyl-ACP => NAD + 7-methyl-octanoyl-ACP  (cytosol)

242. 5-methyl-3-oxo-hexanoyl-ACP:NADP+ oxidoreductase (rxn05385_c), EC 1.1.1.0
   NADPH + H+ + 5-methyl-3-oxo-hexanoyl-ACP => NADP + 5-methyl-3-hydroxy-hexanoyl-ACP  (cytosol)

243. 5-methyl-3-hydroxy-hexanoyl-ACP hydro-lyase (rxn05386_c), EC 4.2.1.0
   5-methyl-3-hydroxy-hexanoyl-ACP => H2O + 5-methyl-trans-hex-2-enoyl-ACP  (cytosol)

244. 5-methyl-trans-hex-2-enoyl-ACP:NAD+ oxidoreductase (A-specific) (rxn05439_c), EC 1.3.1.0
   NADH + H+ + 5-methyl-trans-hex-2-enoyl-ACP => NAD + 5-methyl-hexanoyl-ACP  (cytosol)

245. 4-methyl-3-oxo-hexanoyl-ACP:NADP+ oxidoreductase (rxn05360_c), EC 1.1.1.0
   NADPH + H+ + 4-methyl-3-oxo-hexanoyl-ACP => NADP + 4-methyl-3-hydroxy-hexanoyl-ACP  (cytosol)

246. 4-methyl-3-hydroxy-hexanoyl-ACP hydro-lyase (rxn05361_c), EC 4.2.1.0
   4-methyl-3-hydroxy-hexanoyl-ACP => H2O + 4-methyl-trans-hex-2-enoyl-ACP  (cytosol)

247. 4-methyl-trans-hex-2-enoyl-ACP:NAD+ oxidoreductase (A-specific) (rxn05433_c), EC 1.3.1.0
   NADH + H+ + 4-methyl-trans-hex-2-enoyl-ACP => NAD + 4-methyl-hexanoyl-ACP  (cytosol)

248. Lysophospholipase L2 (2-acylglycerophosphoglycerol, n-C18:0) (rxn08850_c), EC 3.1.1.5
   H+ + ocdca + Glycerophosphoglycerol => H2O + 2-Acyl-sn-glycero-3-phosphoglycerol octadecanoyl  (cytosol)

249. Phospholipase A1 (phosphatidylglycerol, n-C18:0) (periplasm) (rxn09142_c), EC 3.1.1.32
   H+ + ocdca + 2-Acyl-sn-glycero-3-phosphoglycerol octadecanoyl => H2O + Phosphatidylglycerol dioctadecanoyl  (cytosol)

250. stearoyl-cardiolipin synthase (rxn10336_c)
   2 Phosphatidylglycerol dioctadecanoyl => Glycerol + Stearoylcardiolipin (B. subtilis)  (cytosol)

251. L-Serine hydro-lyase (adding homocysteine) (rxn00953_c), EC 4.2.1.22
   L-Serine + Homocysteine => H2O + Cystathionine  (cytosol)

252. stearoyl-UDP-glucosyltransferase (monoglucosyl) (rxn10282_c)
   UDP-glucose + 1,2-Diacyl-sn-glycerol dioctadecanoyl => UDP + Monoglucosyl-1,2 distearoylglycerol  (cytosol)

253. stearoyl-UDP-glucosyltransferase (diglucosyl) (rxn10273_c)
   UDP-glucose + Monoglucosyl-1,2 distearoylglycerol => UDP + Diglucosyl-1,2 distearoylglycerol  (cytosol)

254. stearoyl-lipoteichoic acid synthesis (n=24), linked, unsubstituted (rxn10291_c), EC 2.7.8.12
   24 CDPglycerol + Diglucosyl-1,2 distearoylglycerol <=> 24 CMP + 24 H+ + Stearoyllipoteichoic acid (n=24), linked, unsubstituted  (cytosol)
   Genes: 1423817_._3_._peg_._564

255. stearoyl-lipoteichoic acid synthesis (n=24), linked, glucose substituted (rxn10300_c), EC 2.4.1.52
   24 UDP-glucose + Stearoyllipoteichoic acid (n=24), linked, unsubstituted <=> 24 UDP + Stearoyllipoteichoic acid (n=24), linked, glucose substituted  (cytosol)
   Genes: 1423817_._3_._peg_._1043 or 1423817_._3_._peg_._1044 or 1423817_._3_._peg_._1046

256. stearoyl-lipoteichoic acid synthesis (n=24), unlinked, D-alanine substituted (rxn10318_c)
   24 ATP + 24 D-Alanine + Stearoyllipoteichoic acid (n=24), linked, unsubstituted => 24 PPi + 24 AMP + 48 H+ + Stearoyllipoteichoic acid (n=24), linked, D-alanine substituted  (cytosol)
   Genes: 1423817_._3_._peg_._539 or 1423817_._3_._peg_._581

257. stearoyl-lipoteichoic acid synthesis (n=24), linked, N-acetylglucosamine substituted (rxn10309_c), EC 2.7.8.-
   24 UDP-N-acetylglucosamine + Stearoyllipoteichoic acid (n=24), linked, unsubstituted => 24 UDP + Stearoyllipoteichoic acid (n=24), linked, N-acetyl-D-glucosamine  (cytosol)

258. 2-octaprenyl-6-methoxyphenol hydroxylase (rxn12224_c)
   O2 + 2-Octaprenyl-6-methoxyphenol => H2O + 2-Octaprenyl-6-methoxy-1,4-benzoquinone  (cytosol)

259. anteisoheptadecanoyl-UDP-glucosyltransferase (monoglucosyl) (rxn10284_c)
   UDP-glucose + 1,2-Dianteisoheptadecanoyl-sn-glycerol => UDP + Monoglucosyl-1,2 dianteisoheptadecanoylglycerol  (cytosol)

260. anteisoheptadecanoyl-UDP-glucosyltransferase (diglucosyl) (rxn10275_c)
   UDP-glucose + Monoglucosyl-1,2 dianteisoheptadecanoylglycerol => UDP + Diglucosyl-1,2 dianteisoheptadecanoylglycerol  (cytosol)

261. anteisoheptadecanoyl-lipoteichoic acid synthesis (n=24), linked, unsubstituted (rxn10293_c), EC 2.7.8.12
   24 CDPglycerol + Diglucosyl-1,2 dianteisoheptadecanoylglycerol <=> 24 CMP + 24 H+ + Anteisoheptadecanoyllipoteichoic acid (n=24), linked, unsubstituted  (cytosol)
   Genes: 1423817_._3_._peg_._564

262. anteisoheptadecanoyl-lipoteichoic acid synthesis (n=24), linked, glucose substituted (rxn10302_c), EC 2.4.1.52
   24 UDP-glucose + Anteisoheptadecanoyllipoteichoic acid (n=24), linked, unsubstituted <=> 24 UDP + Anteisoheptadecanoyllipoteichoic acid (n=24), linked, glucose substituted  (cytosol)
   Genes: 1423817_._3_._peg_._1043 or 1423817_._3_._peg_._1044 or 1423817_._3_._peg_._1046

263. anteisoheptadecanoyl-lipoteichoic acid synthesis (n=24), unlinked, D-alanine substituted (rxn10320_c)
   24 ATP + 24 D-Alanine + Anteisoheptadecanoyllipoteichoic acid (n=24), linked, unsubstituted => 24 PPi + 24 AMP + 48 H+ + Anteisoheptadecanoyllipoteichoic acid (n=24), linked, D-alanine substituted  (cytosol)
   Genes: 1423817_._3_._peg_._539 or 1423817_._3_._peg_._581

264. anteisoheptadecanoyl-lipoteichoic acid synthesis (n=24), linked, N-acetylglucosamine substituted (rxn10311_c), EC 2.7.8.-
   24 UDP-N-acetylglucosamine + Anteisoheptadecanoyllipoteichoic acid (n=24), linked, unsubstituted => 24 UDP + Anteisoheptadecanoyllipoteichoic acid (n=24), linked, N-acetyl-D-glucosamine  (cytosol)

265. isoheptadecanoyl-UDP-glucosyltransferase (monoglucosyl) (rxn10283_c)
   UDP-glucose + 1,2-Diisoheptadecanoyl-sn-glycerol => UDP + Monoglucosyl-1,2 diisoheptadecanoylglycerol  (cytosol)

266. isoheptadecanoyl-UDP-glucosyltransferase (diglucosyl) (rxn10274_c)
   UDP-glucose + Monoglucosyl-1,2 diisoheptadecanoylglycerol => UDP + Diglucosyl-1,2 diisoheptadecanoylglycerol  (cytosol)

267. isoheptadecanoyl-lipoteichoic acid synthesis (n=24), linked, unsubstituted (rxn10292_c), EC 2.7.8.12
   24 CDPglycerol + Diglucosyl-1,2 diisoheptadecanoylglycerol <=> 24 CMP + 24 H+ + Isoheptadecanoyllipoteichoic acid (n=24), linked, unsubstituted  (cytosol)
   Genes: 1423817_._3_._peg_._564

268. isoheptadecanoyl-lipoteichoic acid synthesis (n=24), linked, glucose substituted (rxn10301_c), EC 2.4.1.52
   24 UDP-glucose + Isoheptadecanoyllipoteichoic acid (n=24), linked, unsubstituted <=> 24 UDP + Isoheptadecanoyllipoteichoic acid (n=24), linked, glucose substituted  (cytosol)
   Genes: 1423817_._3_._peg_._1043 or 1423817_._3_._peg_._1044 or 1423817_._3_._peg_._1046

269. isoheptadecanoyl-lipoteichoic acid synthesis (n=24), unlinked, D-alanine substituted (rxn10319_c)
   24 ATP + 24 D-Alanine + Isoheptadecanoyllipoteichoic acid (n=24), linked, unsubstituted => 24 PPi + 24 AMP + 48 H+ + Isoheptadecanoyllipoteichoic acid (n=24), linked, D-alanine substituted  (cytosol)
   Genes: 1423817_._3_._peg_._539 or 1423817_._3_._peg_._581

270. isoheptadecanoyl-lipoteichoic acid synthesis (n=24), linked, N-acetylglucosamine substituted (rxn10310_c), EC 2.7.8.-
   24 UDP-N-acetylglucosamine + Isoheptadecanoyllipoteichoic acid (n=24), linked, unsubstituted => 24 UDP + Isoheptadecanoyllipoteichoic acid (n=24), linked, N-acetyl-D-glucosamine  (cytosol)

271. Methyltransferase (rxn11944_c), EC 2.1.1.-
   S-Adenosyl-L-methionine + Tetrahydropteroyltri-L-glutamate => S-Adenosyl-homocysteine + H+ + 5-Methyltetrahydropteroyltri-L-glutamate  (cytosol)
   Genes: 1423817_._3_._peg_._1558

272. S-Adenosyl-L-methionine:unsaturated-phospholipid methyltransferase (methenylating) (rxn06372_c), EC 2.1.1.16
   S-Adenosyl-L-methionine + Phospholipid olefinic fatty acid <=> S-Adenosyl-homocysteine + H+ + Phospholipid methylene fatty acid  (cytosol)
   Genes: 1423817_._3_._peg_._1694

273. S-adenosylmethione:2-demthylmenaquinone methyltransferase (menaquinone 7) (rxn13661_c)
   S-Adenosyl-homocysteine + H+ + Menaquinone 7 => S-Adenosyl-L-methionine + 2dmmq7  (cytosol)

274. 1,4-dihydroxy-2-naphthoate octaprenyltransferase (rxn05267_c)
   NADH + CO2 + PPi + H+ + 2dmmq7 => NAD + 1-4-Dihydroxy-2-naphthoate + all-trans-Heptaprenyl diphosphate  (cytosol)